One subsystem of Lactobacillus plantarum strain Lp820 (Tjmoutinho/Lactobacillus), a genome-scale metabolic model of Lactiplantibacillus plantarum: 15 reactions and 16 genes.
The model file names no subsystems; reactions are grouped by the subsystem or pathway that their identifiers have in BiGG, VMH, KEGG or MetaCyc, so a group may be only a fragment of its pathway.

1. ATP:L-arabinose 1-phosphotransferase, EC 2.7.1.46
   ATP + L-Arabinose <=> ADP + H+ + beta-L-Arabinose 1-phosphate  (cytosol)
   Genes: 1590_._585_._peg_._219

2. CDP-3,6-dideoxy-D-glucose 2-epimerase, EC 5.1.3.10
   CDPparatose <=> CDPtyvelose  (cytosol)
   Genes: 1590_._585_._peg_._2777

3. N-Acetyl-D-glucosamine-6-phosphate amidohydrolase, EC 3.5.1.25
   H2O + N-Acetyl-D-glucosamine 6-phosphate <=> Acetate + D-Glucosamine phosphate  (cytosol)
   Genes: 1590_._585_._peg_._2011

4. D-glucosamine-6-phosphate aminohydrolase (ketol isomerizing), EC 3.5.99.6
   H2O + D-Glucosamine phosphate => NH3 + D-fructose-6-phosphate  (cytosol)
   Genes: 1590_._585_._peg_._454

5. D-Glucosamine 1-phosphate 1,6-phosphomutase, EC 5.4.2.10
   D-Glucosamine1-phosphate <=> D-Glucosamine phosphate  (cytosol)
   Genes: 1590_._585_._peg_._2465

6. N-Acetyl-D-glucosamine 6-phosphate 2-epimerase, EC 5.1.3.9
   N-Acetyl-D-glucosamine 6-phosphate <=> N-Acetylmannosamine 6-phosphate  (cytosol)
   Genes: 1590_._585_._peg_._196

7. ATP:N-acyl-D-mannosamine 6-phosphotransferase, EC 2.7.1.60
   ATP + N-Acetyl-D-mannosamine <=> ADP + H+ + N-Acetylmannosamine 6-phosphate  (cytosol)
   Genes: 1590_._585_._peg_._1845

8. UDP-N-acetylmuramate:NADP+ oxidoreductase, EC 1.1.1.158, 1.3.1.98
   NADP + UDP-MurNAc <=> NADPH + H+ + UDP-N-acetylglucosamine enolpyruvate  (cytosol)
   Genes: 1590_._585_._peg_._2459

9. Phosphoenolpyruvate:UDP-N-acetyl-D-glucosamine 1-carboxyvinyl-transferase, EC 2.5.1.7
   UDP-N-acetylglucosamine + Phosphoenolpyruvate <=> Phosphate + UDP-N-acetylglucosamine enolpyruvate  (cytosol)
   Genes: 1590_._585_._peg_._1326 or 1590_._585_._peg_._694

10. Acetyl-CoA:D-glucosamine-1-phosphate N-acetyltransferase, EC 2.3.1.157
   Acetyl-CoA + D-Glucosamine1-phosphate => CoA + H+ + N-Acetyl-D-glucosamine1-phosphate  (cytosol)
   Genes: 1590_._585_._peg_._674 and 1590_._585_._peg_._674

11. UTP:N-acetyl-alpha-D-glucosamine-1-phosphate uridylyltransferase, EC 2.7.7.23
   UTP + N-Acetyl-D-glucosamine1-phosphate <=> PPi + UDP-N-acetylglucosamine  (cytosol)
   Genes: (1590_._585_._peg_._674 and 1590_._585_._peg_._674) or 1590_._585_._peg_._277

12. UDP-N-acetyl-D-glucosamine 2-epimerase, EC 3.2.1.183, 5.1.3.14
   H2O + UDP-N-acetylglucosamine => UDP + N-Acetyl-D-mannosamine  (cytosol)
   Genes: 1590_._585_._peg_._2777

13. UDP-N-acetyl-D-glucosamine 4-epimerase, EC 5.1.3.2, 5.1.3.7
   UDP-N-acetylglucosamine <=> UDP-N-acetyl-D-galactosamine  (cytosol)
   Genes: 1590_._585_._peg_._1092 or 1590_._585_._peg_._131 or 1590_._585_._peg_._2088

14. UDP-N-acetyl-D-glucosamine 2-epimerase, EC 5.1.3.14
   UDP-N-acetylglucosamine <=> UDP-N-acetyl-D-mannosamine  (cytosol)
   Genes: 1590_._585_._peg_._2777

15. ATP:D-galacturonate 1-phosphotransferase, EC 2.7.1.44
   ATP + D-Galacturonate <=> ADP + H+ + D-Galacturonate 1-phosphate  (cytosol)
   Genes: 1590_._585_._peg_._3115

Genes: 1590_._585_._peg_._219, 1590_._585_._peg_._2777, 1590_._585_._peg_._1092, 1590_._585_._peg_._131, 1590_._585_._peg_._2088, 1590_._585_._peg_._2011, 1590_._585_._peg_._1845, 1590_._585_._peg_._454, 1590_._585_._peg_._196, 1590_._585_._peg_._2459, 1590_._585_._peg_._1326, 1590_._585_._peg_._694, 1590_._585_._peg_._674, 1590_._585_._peg_._3115, 1590_._585_._peg_._2465, 1590_._585_._peg_._277

Subsystem: Amino sugar and nucleotide sugar metabolism